superpathway of bacteriochlorophyll a biosynthesis in an organism or community that the file does not name
Subsystem of metacyc_16_0_correct_with_REVERSE (sthiele/pyasp), a genome-scale metabolic model of an organism or community that the file does not name. It holds 5 reactions.
The model file names no subsystems; reactions are grouped by the subsystem or pathway that their identifiers have in BiGG, VMH, KEGG or MetaCyc, so a group may be only a fragment of its pathway.

1. Mg-protoporphyrin IX magnesium-lyase (RXN1F-20)
   ATP: C10H12N5O13P3 + protoporphyrin IX: C34H32N4O4 + Mg2+: Mg + H2O: H2O -> 3 H+: H + Mg-protoporphyrin: C34H30N4O4Mg + phosphate: HO4P + ADP: C10H12N5O10P2  (CCO-CYTOSOL)

2. S-adenosyl-L-methionine:magnesium-protoporphyrin-IX (RXN-MG-PROTOPORPHYRIN-METHYLESTER-SYN)
   Mg-protoporphyrin: C34H30N4O4Mg + S-adenosyl-L-methionine: C15H23N6O5S -> S-adenosyl-L-homocysteine: C14H20N6O5S + magnesium-protoporphyrin IX 13-monomethyl ester: C35H33N4O4Mg  (CCO-CYTOSOL)

3. RXN-8797
   magnesium-protoporphyrin IX 13-monomethyl ester: C35H33N4O4Mg + NADPH: C21H26N7O17P3 + H2O: H2O -> 3 H+: H + 131-hydroxy-magnesium-protoporphyrin IX 13-monomethyl ester: C35H33N4O5Mg + NADP+: C21H25N7O17P3  (CCO-CYTOSOL)

4. RXN-8798
   131-hydroxy-magnesium-protoporphyrin IX 13-monomethyl ester: C35H33N4O5Mg + NADPH: C21H26N7O17P3 -> 3 H+: H + 131-oxo-magnesium-protoporphyrin IX 13-monomethyl ester: C35H31N4O5Mg + NADP+: C21H25N7O17P3  (CCO-CYTOSOL)

5. RXN-8799
   131-oxo-magnesium-protoporphyrin IX 13-monomethyl ester: C35H31N4O5Mg + NADPH: C21H26N7O17P3 -> 3 H+: H + divinyl protochlorophyllide a: C35H29N4O5Mg + NADP+: C21H25N7O17P3  (CCO-CYTOSOL)